A KEGG organism pathway
Organism: Aquiluna sp. Uisw_065 (Prokaryotes > Bacteria > Actinomycetota > Aquiluna)
Derived from the reference map by orthology, which does not show that the pathway is active here.
Only part of this genome's gene assignments is listed here.

[Reactions]
L-Aspartate => N-(L-Arginino)succinate. ATP + L-Citrulline + L-Aspartate <=> AMP + Diphosphate + N-(L-Arginino)succinate (R01954, EC 6.3.4.5). Catalysed by argininosuccinate synthase: argG (ABXT50_04300).

This pathway is Alanine, aspartate and glutamate metabolism - Aquiluna sp. Uisw_065.
KEGG pathway aqw00250
Class: Metabolism > Amino acid metabolism
